Tyrosine, Tryptophan, and Phenylalanine Metabolism in Clostridium saccharolyticum WM1
Subsystem of EMBL GEMs Clostridium saccharolyticum WM1, a genome-scale metabolic model of Clostridium saccharolyticum WM1. It holds 21 reactions and 25 genes.
The model file names no subsystems; reactions are grouped by the subsystem or pathway that their identifiers have in BiGG, VMH, KEGG or MetaCyc, so a group may be only a fragment of its pathway.

1. 3-deoxy-D-arabino-heptulosonate 7-phosphate synthetase (DDPA), EC 2.5.1.54
   D-Erythrose 4-phosphate + H2O + Phosphoenolpyruvate → 2-Dehydro-3-deoxy-D-arabino-heptonate 7-phosphate + Phosphate  (cytosol)
   Genes: WP_013272351.1 or WP_013273964.1

2. 3-dehydroquinate synthase (DHQS), EC 4.2.3.4
   2-Dehydro-3-deoxy-D-arabino-heptonate 7-phosphate → 3-Dehydroquinate + Phosphate  (cytosol)
   Genes: WP_013272698.1

3. 3-dehydroquinate dehydratase, irreversible (DHQTi), EC 4.2.1.10
   3-Dehydroquinate → 3-Dehydroshikimate + H2O  (cytosol)
   Genes: WP_013272991.1

4. Shikimate dehydrogenase (SHK3Dr), EC 1.1.1.282
   3-Dehydroshikimate + H+ + Nicotinamide adenine dinucleotide phosphate - reduced ⇌ Nicotinamide adenine dinucleotide phosphate + Shikimate  (cytosol)
   Genes: WP_013273251.1

5. Shikimate kinase (SHKK), EC 2.7.1.71
   ATP + Shikimate → ADP + H+ + Shikimate 5-phosphate  (cytosol)
   Genes: WP_013270830.1 or WP_013273237.1

6. 3-phosphoshikimate 1-carboxyvinyltransferase (PSCVT), EC 2.5.1.19
   Phosphoenolpyruvate + Shikimate 5-phosphate ⇌ 5-O-(1-Carboxyvinyl)-3-phosphoshikimate + Phosphate  (cytosol)
   Genes: WP_013272349.1

7. Chorismate synthase (CHORS), EC 4.2.3.5
   5-O-(1-Carboxyvinyl)-3-phosphoshikimate → Chorismate + Phosphate  (cytosol)
   Genes: WP_013274460.1

8. Anthranilate synthase (ANS), EC 4.1.3.27
   Chorismate + L-Glutamine → Anthranilate + L-Glutamate + H+ + Pyruvate  (cytosol)
   Genes: WP_013271048.1 or WP_013274210.1 or (WP_013274209.1 and WP_013274210.1)

9. Anthranilate phosphoribosyltransferase (ANPRT), EC 2.4.2.18
   Anthranilate + 5-Phospho-alpha-D-ribose 1-diphosphate → Diphosphate + N-(5-Phospho-D-ribosyl)anthranilate  (cytosol)
   Genes: WP_013274210.1 or WP_013274211.1

10. Phosphoribosylanthranilate isomerase (irreversible) (PRAIi), EC 5.3.1.24
   N-(5-Phospho-D-ribosyl)anthranilate → 1-(2-Carboxyphenylamino)-1-deoxy-D-ribulose 5-phosphate  (cytosol)
   Genes: WP_013274213.1

11. Indole-3-glycerol-phosphate synthase (IGPS), EC 4.1.1.48
   1-(2-Carboxyphenylamino)-1-deoxy-D-ribulose 5-phosphate + H+ → C'-(3-Indolyl)-glycerol 3-phosphate + CO2 + H2O  (cytosol)
   Genes: WP_013274212.1

12. Tryptophan synthase (indoleglycerol phosphate) (TRPS1), EC 4.2.1.20
   C'-(3-Indolyl)-glycerol 3-phosphate + L-Serine → Glyceraldehyde 3-phosphate + H2O + L-Tryptophan  (cytosol)
   Genes: WP_013274214.1 and WP_013274215.1

13. Tryptophanase (L-tryptophan) (TRPAS2), EC 4.1.99.1
   H2O + L-Tryptophan ⇌ Indole + Ammonium + Pyruvate  (cytosol)
   Genes: WP_013274385.1

14. Tryptophan synthase (indole) (TRPS2), EC 4.2.1.20
   Indole + L-Serine → H2O + L-Tryptophan  (cytosol)
   Genes: WP_013274214.1

15. Tryptophan synthase (indoleglycerol phosphate) (TRPS3), EC 4.2.1.20
   C'-(3-Indolyl)-glycerol 3-phosphate → Glyceraldehyde 3-phosphate + Indole  (cytosol)
   Genes: WP_013274215.1

16. Phenylalanine transaminase (PHETA1), EC 2.6.1.9
   2-Oxoglutarate + L-Phenylalanine ⇌ L-Glutamate + Phenylpyruvate  (cytosol)
   Genes: WP_013271089.1 or WP_013271959.1 or WP_013272715.1 or WP_013273968.1

17. Tyrosine transaminase (TYRTA), EC 2.6.1.1, 2.6.1.5, 2.6.1.57
   2-Oxoglutarate + L-Tyrosine ⇌ 3-(4-Hydroxyphenyl)pyruvate + L-Glutamate  (cytosol)
   Genes: WP_013271089.1 or WP_013271959.1 or WP_013272715.1 or WP_013273968.1

18. Chorismate mutase (CHORM), EC 5.4.99.5
   Chorismate → Prephenate  (cytosol)
   Genes: WP_013271184.1 or WP_013271339.1 or WP_013272351.1

19. Prephenate dehydrogenase (PPND), EC 1.3.1.12
   Nicotinamide adenine dinucleotide + Prephenate → 3-(4-Hydroxyphenyl)pyruvate + CO2 + Nicotinamide adenine dinucleotide - reduced  (cytosol)
   Genes: WP_013272350.1

20. Prephenate dehydratase (PPNDH), EC 4.2.1.91
   H+ + Prephenate → CO2 + H2O + Phenylpyruvate  (cytosol)
   Genes: WP_013271184.1

21. Quinate dehydrogenase (QUINDH), EC 1.1.1.282
   Nicotinamide adenine dinucleotide + Quinate ⇌ 3-Dehydroquinate + 2 H+ + Nicotinamide adenine dinucleotide - reduced  (cytosol)
   Genes: WP_013273251.1

Genes: WP_013274210.1, WP_013274211.1, WP_013271048.1, WP_013274209.1, WP_013271184.1, WP_013271339.1, WP_013272351.1, WP_013274460.1, WP_013273964.1, WP_013272698.1, WP_013272991.1, WP_013274212.1, WP_013271089.1, WP_013271959.1, WP_013272715.1, WP_013273968.1, WP_013272350.1, WP_013274213.1, WP_013272349.1, WP_013273251.1, WP_013270830.1, WP_013273237.1, WP_013274385.1, WP_013274214.1, WP_013274215.1